One subsystem of AedesFastafaa_SEED_model (natJimenez/eukaryo_methods), a genome-scale metabolic model of an organism or community that the file does not name: 5 reactions.
The model file names no subsystems; reactions are grouped by the subsystem or pathway that their identifiers have in BiGG, VMH, KEGG or MetaCyc, so a group may be only a fragment of its pathway.

1. TPNH ferredoxin reductase, EC 1.18.1.2
   NADP + H+ + 2 Reduced-ferredoxins → NADPH + 2 Oxidized-ferredoxins  (cytosol_0)
   Genes: unknown gene

2. TPNH ferredoxin reductase d0, EC 1.18.1.2
   NADP + H+ + 2 Reduced-ferredoxins → NADPH + 2 Oxidized-ferredoxins  (stroma_0)
   Genes: unknown gene

3. plastoquinol plastocyanin reductase, EC 1.10.9.1, 1.10.99.1
   2 Oxidized-Plastocyanins + (all-E)-2,3-dimethyl-5-(3,7,11,15,19,23,27,31,35-nonamethyl-2,6,10,14,18,22,26,30,34-hexatricontanonaenyl)-1,4-benzenediol → 2 H+ + (all-E)-2,3-dimethyl-5-(3,7,11,15,19,23,27,31,35-nonamethyl-2,6,10,14,18,22,26,30,34-hexatricontanonaenyl)-2,5-cyclohexadiene-1-4-dione + 2 Plastocyanin-Reduced  (cytosol_0)
   Genes: unknown gene

4. plastoquinol plastocyanin reductase d0, EC 1.10.9.1, 1.10.99.1
   2 Oxidized-Plastocyanins + (all-E)-2,3-dimethyl-5-(3,7,11,15,19,23,27,31,35-nonamethyl-2,6,10,14,18,22,26,30,34-hexatricontanonaenyl)-1,4-benzenediol → 2 H+ + (all-E)-2,3-dimethyl-5-(3,7,11,15,19,23,27,31,35-nonamethyl-2,6,10,14,18,22,26,30,34-hexatricontanonaenyl)-2,5-cyclohexadiene-1-4-dione + 2 Plastocyanin-Reduced  (stroma_0)
   Genes: unknown gene

5. H2O:plastoquinone reductase (light-dependent), EC 1.10.3.9
   2 H2O + 4 hn + 2 (all-E)-2,3-dimethyl-5-(3,7,11,15,19,23,27,31,35-nonamethyl-2,6,10,14,18,22,26,30,34-hexatricontanonaenyl)-2,5-cyclohexadiene-1-4-dione → O2 + 2 (all-E)-2,3-dimethyl-5-(3,7,11,15,19,23,27,31,35-nonamethyl-2,6,10,14,18,22,26,30,34-hexatricontanonaenyl)-1,4-benzenediol  (stroma_0)
   Genes: unknown gene

Subsystem: oxygenic photosynthesis